Cysteine and methionine metabolism in Microcystis aeruginosa PCC 9432
Subsystem of Microcystis_aeruginosa_PCC_9432_net_KBase_model (jackmeersman/ComputationalBiologyResearch), a genome-scale metabolic model of Microcystis aeruginosa PCC 9432. It holds 21 reactions and 25 genes.
The model file names no subsystems; reactions are grouped by the subsystem or pathway that their identifiers have in BiGG, VMH, KEGG or MetaCyc, so a group may be only a fragment of its pathway.

- Acetyl-CoA + L-Serine => CoA + O-Acetyl-L-serine in the cytosol_0. acetyl CoA L serine O acetyltransferase (EC 2.3.1.30), encoded by kb|g.24951.CDS.1190 or kb|g.24951.CDS.1880 or kb|g.24951.CDS.388.
- H2S + O-Acetyl-L-serine => Acetate + L-Cysteine in the cytosol_0. O3 acetyl L serine hydrogen sulfide 2 amino 2 carboxyethyltransferase (EC 2.5.1.47, 2.5.1.65), encoded by ((kb|g.24951.CDS.1652 or kb|g.24951.CDS.1909)) or ((kb|g.24951.CDS.3199)).
- H2S + O-Succinyl-L-homoserine => Succinate + Homocysteine in the cytosol_0. O4 succinyl L homoserine hydrogen sulfide S 3 amino 3 carboxypropyltransferase (EC 2.5.1.-, 2.5.1.48), encoded by kb|g.24951.CDS.1639.
- Homocysteine + 5-Methyltetrahydrofolate <=> L-Methionine + Tetrahydrofolate in the cytosol_0. 5-Methyltetrahydrofolate:L-homocysteine S-methyltransferase (EC 2.1.1.13), encoded by kb|g.24951.CDS.3687.
- H2O + ATP + L-Methionine => Phosphate + PPi + S-Adenosyl-L-methionine + H+ in the cytosol_0. ATP L methionine S adenosyltransferase (EC 2.5.1.6), encoded by kb|g.24951.CDS.3238.
- S-Adenosyl-L-methionine + H+ => CO2 + S-Adenosylmethioninamine in the cytosol_0. S adenosyl L methionine carboxy lyase 5 deoxy 5 adenosyl3 aminopropylmethylsulfonium forming (EC 4.1.1.50), encoded by kb|g.24951.CDS.2878.
- Putrescine + S-Adenosylmethioninamine => H+ + 5-Methylthioadenosine + Spermidine in the cytosol_0. S-Adenosylmethioninamine:putrescine 3-aminopropyltransferase (EC 2.5.1.16), encoded by kb|g.24951.CDS.1997.
- Phosphate + 5-Methylthioadenosine <=> Adenine + methylthioribose-1-phosphate in the cytosol_0. S methyl 5 thioadenosine phosphate S methyl 5 thio alpha D ribosyl transferase (EC 2.4.2.28), encoded by kb|g.24951.CDS.4060.
- methylthioribose-1-phosphate <=> methylthioribulose-1-phosphate in the cytosol_0. 5-Methylthio-5-deoxy-D-ribose-1-phosphate ketol-isomerase (EC 5.3.1.23), encoded by kb|g.24951.CDS.4635.
- methylthioribulose-1-phosphate => H2O + 2,3-diketo5-methylthio-1-phosphopentane in the cytosol_0. S-Methyl-5-thio-D-ribulose-1-phosphate hydro-lyase (EC 4.2.1.109), encoded by kb|g.24951.CDS.3842.
- 2,3-diketo5-methylthio-1-phosphopentane <=> 2-Hydroxy-3-keto-5-methylthiopentenyl-1-phosphate in the cytosol_0. 2 3 diketo 5 methylthiopentyl 1 phosphate keto enol isomerase (EC 3.1.3.77, 5.3.2.5), encoded by kb|g.24951.CDS.2109.
- H2O + 2-Hydroxy-3-keto-5-methylthiopentenyl-1-phosphate => Phosphate + 1,2-dihydroxy-3-keto-5-methylthiopentene in the cytosol_0. 2 hydroxy 5 methylthio 3 oxopent 1 enyl phosphate phosphohydrolase (EC 3.1.3.77, 3.1.3.87), encoded by kb|g.24951.CDS.2593.
- O2 + 1,2-dihydroxy-3-keto-5-methylthiopentene => Formate + 2 H+ + 4-methylthio 2-oxobutyrate in the cytosol_0. 1 2 dihydroxy 5 methylthiopent 1 en 3 one oxygen oxidoreductase formate forming (EC 1.13.11.54), encoded by kb|g.24951.CDS.3980.
- H2O + L-Methionine + trdox <=> L-Methionine S-oxide + trdrd in the cytosol_0. L-methionine:oxidized-thioredoxin S-oxidoreductase (EC 1.8.4.13, 1.8.4.14), encoded by kb|g.24951.CDS.138 or kb|g.24951.CDS.4506.
- H2S2O3 + O-Acetyl-L-homoserine + trdrd => Acetate + H+ + Sulfite + Homocysteine + trdox in the cytosol_0. O acetyl L homoserine acetate lyase L homocysteine forming, encoded by kb|g.24951.CDS.1639.
- Sulfite + Mercaptopyruvate <=> Pyruvate + H2S2O3 in the cytosol_0. 3-Mercaptopyruvate:cyanide sulfurtransferase (EC 2.8.1.2), encoded by kb|g.24951.CDS.3704.
- 3-Sulfolactate <=> Pyruvate + Sulfite in the cytosol_0. 3-sulfolactate bisulfite-lyase (EC 4.4.1.24), encoded by kb|g.24951.CDS.3317.
- H2O + S-Adenosyl-homocysteine <=> Homocysteine + Adenosine in the cytosol_0. S-Adenosyl-L-homocysteine hydrolase (EC 3.3.1.1), encoded by kb|g.24951.CDS.2625.
- Acetyl-CoA + L-Homoserine => CoA + O-Acetyl-L-homoserine in the cytosol_0. Acetyl-CoA:L-homoserine O-acetyltransferase (EC 2.3.1.31), encoded by ((kb|g.24951.CDS.1028)) or ((kb|g.24951.CDS.2382)).
- H2S + O-Acetyl-L-homoserine => Acetate + Homocysteine in the cytosol_0. O acetyl L homoserine hydrogen sulfide S 3 amino 3 carboxypropyltransferase (EC 2.5.1.49, 4.2.99.10), encoded by kb|g.24951.CDS.1639.
- NAD + 3-Mercaptolactate <=> NADH + H+ + Mercaptopyruvate in the cytosol_0. 3-Mercaptolactate:NAD+ oxidoreductase (EC 1.1.1.27), encoded by kb|g.24951.CDS.2056.

Genes: kb|g.24951.CDS.1190, kb|g.24951.CDS.1880, kb|g.24951.CDS.388, kb|g.24951.CDS.1652, kb|g.24951.CDS.1909, kb|g.24951.CDS.3199, kb|g.24951.CDS.3842, kb|g.24951.CDS.4635, kb|g.24951.CDS.4060, kb|g.24951.CDS.1639, kb|g.24951.CDS.3238, kb|g.24951.CDS.3704, kb|g.24951.CDS.138, kb|g.24951.CDS.4506, kb|g.24951.CDS.1028, kb|g.24951.CDS.2382, kb|g.24951.CDS.2056, kb|g.24951.CDS.3317, kb|g.24951.CDS.3980, kb|g.24951.CDS.3687, kb|g.24951.CDS.1997, kb|g.24951.CDS.2625, kb|g.24951.CDS.2593, kb|g.24951.CDS.2878, kb|g.24951.CDS.2109